One subsystem of 626929.0 (lanl/friendlyNets), a genome-scale metabolic model of Bacteroides clarus: 32 reactions and 19 genes.
The model file names no subsystems; reactions are grouped by the subsystem or pathway that their identifiers have in BiGG, VMH, KEGG or MetaCyc, so a group may be only a fragment of its pathway.

1. ATP:cob(I)yrinic acid-a,c-diamide Cobeta-adenosyltransferase, EC 2.5.1.17
   Cob(I)yrinate diamide + ATP + H+ -> Triphosphate + Adenosyl cobyrinate diamide  (cytosol)
   Genes: WP_118045593.1 or I2F54_RS02155

2. adenosylcobyric acid synthase (glutamine-hydrolysing), EC 6.3.5.10
   4 H2O + 4 ATP + 4 L-Glutamine + Adenosyl cobyrinate diamide -> 4 ADP + 4 Phosphate + 4 L-Glutamate + 4 H+ + Adenosylcobyric acid  (cytosol)
   Genes: WP_118045599.1

3. L-Glutamate:tRNA(Glu) ligase (AMP-forming), EC 6.1.1.17, 6.1.1.24
   tRNA-Glu + ATP + L-Glutamate -> L-Glutamyl-tRNA-Glu + PPi + AMP + H+  (cytosol)
   Genes: WP_118046116.1

4. adenosylcobyric acid:(R)-1-aminopropan-2-yl phosphate ligase, EC 6.3.1.10
   (R)-1-Aminopropan-2-yl phosphate + Adenosylcobyric acid + ATP -> Adenosyl cobinamide phosphate + ADP + Phosphate + H+  (cytosol)
   Genes: WP_118045698.1

5. Adenosyl cobinamide phosphate guanyltransferase, EC 2.7.7.62
   GTP + Adenosyl cobinamide phosphate -> Adenosylcobinamide-GDP + PPi + H+  (cytosol)
   Genes: WP_118045609.1

6. Adenosylcobalamin 5'-phosphate synthase, EC 2.7.8.26
   alpha-Ribazole + Adenosylcobinamide-GDP <-> Calomide + H+ + GMP  (cytosol)
   Genes: WP_181993146.1

7. adenosylcobyric acid:(R)-1-aminopropan-2-ol ligase (ADP-forming), EC 6.3.1.10
   1-Aminopropan-2-ol + ATP + Adenosylcobyric acid -> ADP + Phosphate + H+ + Adenosyl cobinamide  (cytosol)
   Genes: WP_118045698.1

8. Adenosyl cobinamide kinase, EC 2.7.1.156
   Adenosyl cobinamide + ATP -> ADP + H+ + Adenosyl cobinamide phosphate  (cytosol)
   Genes: WP_118045609.1

9. rxn04413, EC 2.7.1.156
   GTP + Adenosyl cobinamide -> GDP + H+ + Adenosyl cobinamide phosphate  (cytosol)
   Genes: WP_118045609.1

10. L-threonine-O-3-phosphate carboxy-lyase, EC 4.1.1.81
   L-Threonine phosphate + H+ -> CO2 + (R)-1-Aminopropan-2-yl phosphate  (cytosol)
   Genes: WP_118045601.1

11. ATP:cobinamide Cobeta-adenosyltransferase, EC 2.5.1.17
   Cobinamide + ATP + H+ -> Triphosphate + Adenosyl cobinamide  (cytosol)
   Genes: WP_118045593.1 or I2F54_RS02155

12. ATP:cob(I)alamin Co-beta-adenosyltransferase, EC 2.5.1.17
   ATP + Cbl -> Calomide + Triphosphate  (cytosol)
   Genes: WP_118045593.1 or I2F54_RS02155

13. Nicotinate-nucleotide:dimethylbenzimidazole phospho-D-ribosyltransferase, EC 2.4.2.21
   Dimethylbenzimidazole + Nicotinate ribonucleotide <-> H+ + Niacin + alpha-Ribazole 5'-phosphate  (cytosol)
   Genes: WP_009120871.1

14. alpha-ribazole 5-phosphate phosphatase, EC 3.1.3.73
   alpha-Ribazole 5'-phosphate + H2O -> alpha-Ribazole + Phosphate  (cytosol)
   Genes: WP_118045604.1

15. precorrin-3B C17-methyltransferase, EC 2.1.1.131
   Cobalt-precorrin 3 + S-Adenosyl-L-methionine <-> S-Adenosyl-homocysteine + Cobalt-precorrin 4  (cytosol)
   Genes: WP_087411994.1

16. cobalt-precorrin-4 methyltransferase, EC 2.1.1.133
   S-Adenosyl-L-methionine + Cobalt-precorrin 4 <-> S-Adenosyl-homocysteine + Cobalt-precorrin 5 + H+  (cytosol)
   Genes: WP_118045694.1

17. S-adenosyl-L-methionine:cobalt-precorrin-5B (C1)-methyltransferase, EC 2.1.1.195
   S-Adenosyl-L-methionine + Cobalt-precorrin 5B <-> Cobalt-precorrin 6 + S-Adenosyl-homocysteine + H+  (cytosol)
   Genes: WP_039950310.1

18. rxn07588, EC 2.1.1.-, 2.1.1.132
   Cobalt-precorrin 6B + S-Adenosyl-L-methionine <-> S-Adenosyl-homocysteine + H+ + Cobalt-precorrin 7  (cytosol)
   Genes: WP_118045696.1

19. S-adenosyl-L-methionine:cobalt-precorrin-7 C5-methyltransferase, EC 2.1.1.289
   S-Adenosyl-L-methionine + Cobalt-precorrin 7 <-> S-Adenosyl-homocysteine + H+ + Cobalt-precorrin 8  (cytosol)
   Genes: WP_118045696.1

20. S-adenosyl-L-methionine:cobalt-factor-II C20-methyltransferase, EC 2.1.1.151
   S-Adenosyl-L-methionine + Cobalt-precorrin 2 <-> Cobalt-factor III + S-Adenosyl-homocysteine + H+  (cytosol)
   Genes: WP_118045574.1

21. precorrin-8X methylmutase, EC 5.4.1.2, 5.4.99.60
   Cobalt-precorrin 8 + 2 H+ <-> Cobyrinate  (cytosol)
   Genes: WP_087411994.1

22. cobyrinate:L-glutamine amido-ligase (ADP-forming), EC 6.3.5.11
   2 H2O + 2 ATP + 2 L-Glutamine + Cobyrinate -> Cob(II)yrinate diamide + 2 ADP + 2 Phosphate + 2 L-Glutamate + 2 H+  (cytosol)
   Genes: WP_118045590.1

23. S-adenosyl-L-methionine:precorrin-7 C15-methyltransferase (C-12-decarboxylating), EC 2.1.1.196
   Cobalt-precorrin 7 + S-Adenosyl-L-methionine -> CO2 + S-Adenosyl-homocysteine + Cobalt-precorrin 8  (cytosol)
   Genes: WP_118045696.1

24. precorrin-6A reductase, EC 1.3.1.54
   NADPH + H+ + Cobalt-precorrin 6 <-> NADP + Cobalt-precorrin 6B  (cytosol)
   Genes: WP_039950310.1

25. cobalt-precorrin 5A acylhydrolase, EC 3.7.1.12
   H2O + Cobalt-precorrin 5 <-> Cobalt-precorrin 5B + Acetaldehyde  (cytosol)
   Genes: WP_118045694.1

26. 5-aminolevulinate hydro-lyase (adding 5-aminolevulinate and cyclizing; porphobilinogen-forming), EC 4.2.1.24
   2 5-Aminolevulinate -> 2 H2O + H+ + Porphobilinogen  (cytosol)

27. porphobilinogen:(4-[2-carboxyethyl]-3-[carboxymethyl]pyrrol-2-yl)methyltransferase (hydrolysing), EC 2.5.1.61, 4.3.1.8
   4 Porphobilinogen + H2O -> 4 NH3 + Hydroxymethylbilane  (cytosol)

28. Hydroxymethylbilane hydro-lyase(cyclizing), EC 4.2.1.75
   Hydroxymethylbilane <-> UroporphyrinogenIII + H2O  (cytosol)
   Genes: I2F54_RS00690

29. S-Adenosyl-L-methionine:uroporphyrin-III C-methyltransferase, EC 2.1.1.107
   2 S-Adenosyl-L-methionine + UroporphyrinogenIII -> 2 S-Adenosyl-homocysteine + H+ + Precorrin 2  (cytosol)

30. S-Adenosyl-L-methionine:uroporphyrin-III C-methyltransferase, EC 1.3.1.76
   Precorrin 2 + NAD -> NADH + 2 H+ + Sirohydrochlorin  (cytosol)

31. sirohydrochlorin cobalt-lyase, EC 4.99.1.3
   Co2+ + Sirohydrochlorin <-> Cobalt-precorrin 2 + 2 H+  (cytosol)
   Genes: WP_087411991.1 or WP_087411993.1

32. S-Adenosyl-L-methionine:uroporphyrin-III C-methyltransferase, EC 4.99.1.4
   Sirohydrochlorin + Fe2+ -> 2 H+ + Siroheme  (cytosol)

Genes: WP_118045694.1, WP_118045698.1, I2F54_RS00690, WP_118045593.1, I2F54_RS02155, WP_118046116.1, WP_118045601.1, WP_118045609.1, WP_118045599.1, WP_087411994.1, WP_087411991.1, WP_087411993.1, WP_039950310.1, WP_118045604.1, WP_181993146.1, WP_118045590.1, WP_009120871.1, WP_118045696.1, WP_118045574.1

Subsystem: Porphyrin and chlorophyll metabolism